A KEGG organism pathway
Organism: Sphingopyxis sp. QXT-31 (Prokaryotes > Bacteria > Alphaproteobacteria > Sphingopyxis)
Derived from the reference map by orthology, which does not show that the pathway is active here.

Reactions:
- L-Methionine => S-Adenosyl-L-methionine. Orthophosphate + Diphosphate + S-Adenosyl-L-methionine <=> ATP + L-Methionine + H2O (R00177, EC 2.5.1.6). Catalysed by S-adenosylmethionine synthetase: BWQ93_18310.
- cis-beta-D-Glucosyl-2-hydroxycinnamate => cis-2-Hydroxycinnamate. cis-beta-D-Glucosyl-2-hydroxycinnamate + H2O <=> cis-2-Hydroxycinnamate + D-Glucose (R04998, EC 3.2.1.21). Catalysed by beta-glucosidase: BWQ93_08520, BWQ93_09335, BWQ93_10675, BWQ93_10735; beta-glucosidase: BWQ93_03405.
- 3-Dehydroshikimate => 3,5-Dehydroshikimate. 3-Dehydroshikimate + NADP+ <=> 3,5-Dehydroshikimate + NADPH + H+ (R12885, EC 1.1.1.25). Catalysed by shikimate dehydrogenase: BWQ93_15965.

The pathway described above: Biosynthesis of various plant secondary metabolites - Sphingopyxis sp. QXT-31
KEGG pathway sphq00999
Class: Metabolism > Biosynthesis of other secondary metabolites
